One subsystem of allOutput (diCenzo-GC/S_meliloti_pSymA_swapping), a genome-scale metabolic model of an organism or community that the file does not name: 72 reactions and 113 genes.
The model file names no subsystems; reactions are grouped by the subsystem or pathway that their identifiers have in BiGG, VMH, KEGG or MetaCyc, so a group may be only a fragment of its pathway.

1. ATP phosphohydrolase (protein-secreting), EC 3.6.1.15, 3.6.1.3, 3.6.1.5
   H2O + ATP → H+ + Phosphate + ADP  (cytosol)
   Genes: unknown gene

2. ATP pyrophosphate-lyase (cyclizing), EC 4.6.1.1
   ATP → PPi + cAMP  (cytosol)
   Genes: (Annotated_BL225C.CDS.10902 or smb20300 or smc04307 or Annotated_BL225C.CDS.10703 or Annotated_BL225C.CDS.11885 or smc01491 or smc02285 or smb21257 or smc03985 or smc03937 or smb20707 or smc01818 or Annotated_BL225C.CDS.12183 or smc04292 or smc04343 or Annotated_BL225C.CDS.11252 or Annotated_BL225C.CDS.11879 or smb20539 or smc04172 or smc03099 or smb21258 or smb20358 or Annotated_BL225C.CDS.11331 or smb20257 or smc00621 or smc02176 or smb20702 or smc01198 or smc00339 or smb20776) or ((smc04307 or smc01491 or smc02285 or smc03985 or smc03937 or smc01818 or smc04292 or smc04343 or smc04172 or smc03099 or smc00621 or smc02176 or smc01198 or smc00339) or (Annotated_BL225C.CDS.11315 or Annotated_BL225C.CDS.11224 or Annotated_BL225C.CDS.4448 or Annotated_BL225C.CDS.11293 or Annotated_BL225C.CDS.11031 or Annotated_BL225C.CDS.3903 or Annotated_BL225C.CDS.4433 or Annotated_BL225C.CDS.11236 or Annotated_BL225C.CDS.11247 or Annotated_BL225C.CDS.11313 or Annotated_BL225C.CDS.11234))

3. ATP:AMP phosphotransferase, EC 2.7.4.3
   ATP + AMP ⇌ 2 ADP  (cytosol)
   Genes: smc01288 or (smc01288)

4. ATP:carbamate phosphotransferase, EC 2.7.2.2
   CO2 + NH3 + ATP ⇌ H+ + ADP + Carbamoylphosphate  (cytosol)
   Genes: Annotated_BL225C.CDS.11350

5. AMP phosphoribohydrolase, EC 3.2.2.4
   H2O + AMP ⇌ Adenine + ribose-5-phosphate  (cytosol)
   Genes: smc02386 or (smc02386)

6. AMP:pyrophosphate phosphoribosyltransferase, EC 2.4.2.7, 2.4.2.8
   Adenine + PRPP → PPi + AMP  (cytosol)
   Genes: smc02698 or (smc02698)

7. Adenine aminohydrolase, EC 3.5.4.2
   H2O + H+ + Adenine → NH3 + HYXN  (cytosol)
   Genes: (Annotated_BL225C.CDS.12138 or smc01533 or smb21278 or Annotated_BL225C.CDS.12136) or ((smc01533))

8. IMP:pyrophosphate phosphoribosyltransferase, EC 2.4.2.8
   PRPP + HYXN → PPi + IMP  (cytosol)
   Genes: smc00719 or (smc00719)

9. Inosine 5'-monophosphate phosphohydrolase, EC 3.1.3.5, 3.1.3.99
   H2O + IMP → H+ + Phosphate + Inosine  (cytosol)
   Genes: smc04018 or (smc04018)

10. Inosine ribohydrolase, EC 3.2.2.1, 3.2.2.2, 3.2.2.8
   H2O + Inosine ⇌ D-Ribose + HYXN  (cytosol)
   Genes: (smc03175 or smc01105 or smb21277) or ((smc03175 or smc01105) or (Annotated_BL225C.CDS.11971))

11. Adenosine ribohydrolase, EC 3.2.2.1, 3.2.2.7, 3.2.2.8
   H2O + Adenosine ⇌ Adenine + D-Ribose  (cytosol)
   Genes: (smc03175 or smc01105 or smb21277) or ((smc03175 or smc01105) or (Annotated_BL225C.CDS.11971))

12. Guanosine ribohydrolase, EC 3.2.2.1, 3.2.2.8
   H2O + Guanosine ⇌ D-Ribose + Guanine  (cytosol)
   Genes: (smc03175 or smc01105 or smb21277) or ((smc03175 or smc01105) or (Annotated_BL225C.CDS.11971))

13. Xanthosine ribohydrolase, EC 3.2.2.1, 3.2.2.8
   H2O + Xanthosine ⇌ D-Ribose + XAN  (cytosol)
   Genes: (smc03175 or smc01105 or smb21277) or ((smc03175 or smc01105) or (Annotated_BL225C.CDS.11971))

14. Xanthine:NAD+ oxidoreductase, EC 1.17.1.4
   NAD + H2O + HYXN ⇌ NADH + H+ + XAN  (cytosol)
   Genes: (smb21011 or smb21286) or (smb20846 or smb21287) or (smb21557 or smb21338 or smb20396 or Annotated_BL225C.CDS.10897)

15. xanthine:NAD+ oxidoreductase, EC 1.1.1.204, 1.17.1.4
   NAD + H2O + XAN → NADH + H+ + Urate  (cytosol)
   Genes: (smb21011 or smb21286) or (smb21557 or smb21338 or smb20396 or Annotated_BL225C.CDS.10897)

16. XMP:pyrophosphate phosphoribosyltransferase, EC 2.4.2.22, 2.4.2.8
   PRPP + XAN → PPi + XMP  (cytosol)
   Genes: (smc00719 or smc00945) or ((smc00719 or smc00945))

17. IMP:NAD+ oxidoreductase, EC 1.1.1.205
   NAD + H2O + IMP ⇌ NADH + H+ + XMP  (cytosol)
   Genes: smc00815 or (smc00815 or (Annotated_BL225C.CDS.11278))

18. Xanthosine-5'-phosphate:L-glutamine amido-ligase (AMP-forming), EC 6.3.5.2
   H2O + ATP + L-Glutamine + XMP → PPi + H+ + L-Glutamate + AMP + GMP  (cytosol)
   Genes: smc00394 or smc00394

19. ATP:(d)GMP phosphotransferase, EC 2.7.4.8
   ATP + GMP ⇌ ADP + GDP  (cytosol)
   Genes: (smc00577 or smb21170) or ((smc00577))

20. Guanosine 5'-monophosphate phosphohydrolase, EC 3.1.3.5
   H2O + GMP → H+ + Phosphate + Guanosine  (cytosol)
   Genes: smc04018 or (smc04018)

21. guanosine:orthophosphate ribosyltransferase, EC 2.4.2.1, 2.4.2.15
   H+ + Phosphate + Guanosine ⇌ Ribose 1-phosphate + Guanine  (cytosol)
   Genes: (smc00850 or smc04123) or ((smc00850 or smc04123))

22. GMP:pyrophosphate phosphoribosyltransferase, EC 2.4.2.22, 2.4.2.7, 2.4.2.8
   PRPP + Guanine → PPi + GMP  (cytosol)
   Genes: (smc00719 or smc00945) or ((smc00719 or smc00945))

23. Guanine aminohydrolase, EC 3.5.4.3
   H2O + H+ + Guanine → NH3 + XAN  (cytosol)
   Genes: smb20849 or smb21293

24. Xanthosine:orthophosphate ribosyltransferase, EC 2.4.2.-, 2.4.2.1
   H+ + Phosphate + Xanthosine ⇌ Ribose 1-phosphate + XAN  (cytosol)
   Genes: (smc00850 or smc04123) or ((smc00850 or smc04123))

25. Adenosine:orthophosphate ribosyltransferase, EC 2.4.2.1
   H+ + Phosphate + Adenosine ⇌ Adenine + Ribose 1-phosphate  (cytosol)
   Genes: (smc00850 or smc04123) or ((smc00850 or smc04123))

26. Deoxyadenosine:orthophosphate ribosyltransferase, EC 2.4.2.1
   H+ + Phosphate + Deoxyadenosine ⇌ Adenine + deoxyribose-1-phosphate  (cytosol)
   Genes: (smc00850 or smc04123) or ((smc00850 or smc04123))

27. Deoxyguanosine:orthophosphate ribosyltransferase, EC 2.4.2.1, 2.4.2.4
   H+ + Phosphate + Deoxyguanosine ⇌ Guanine + deoxyribose-1-phosphate  (cytosol)
   Genes: (smc00850 or smc04123) or ((smc00850 or smc04123))

28. Deoxyinosine:orthophosphate ribosyltransferase, EC 2.4.2.1, 2.4.2.4
   H+ + Phosphate + Deoxyinosine ⇌ HYXN + deoxyribose-1-phosphate  (cytosol)
   Genes: (smc00850 or smc04123) or ((smc00850 or smc04123))

29. inosine:orthophosphate ribosyltransferase, EC 2.4.2.1, 2.4.2.15
   H+ + Phosphate + Inosine ⇌ Ribose 1-phosphate + HYXN  (cytosol)
   Genes: (smc00850 or smc04123) or ((smc00850 or smc04123))

30. Xanthosine 5'-phosphate phosphohydrolase, EC 3.1.3.5
   H2O + XMP → H+ + Phosphate + Xanthosine  (cytosol)
   Genes: smc04018 or (smc04018)

31. IMP 1,2-hydrolase (decyclizing), EC 2.1.2.3, 3.5.4.10
   H2O + IMP ⇌ FAICAR  (cytosol)
   Genes: (smc04088 and smc04088) or ((smc04088 and smc04088))

32. 10-Formyltetrahydrofolate:5'-phosphoribosyl-5-amino-4-, EC 2.1.2.3
   10-Formyltetrahydrofolate + AICAR ⇌ Tetrahydrofolate + FAICAR  (cytosol)
   Genes: (smc04088 and smc04088) or ((smc04088 and smc04088))

33. 10-Formyltetrahydrofolate:5'-phosphoribosylglycinamide, EC 2.1.2.2
   10-Formyltetrahydrofolate + GAR ⇌ Tetrahydrofolate + H+ + N-Formyl-GAR  (cytosol)
   Genes: smc00614 or (smc00614)

34. 5'-Phosphoribosylformylglycinamide:L-glutamine amido-ligase, EC 6.3.5.3
   H2O + ATP + L-Glutamine + N-Formyl-GAR → H+ + Phosphate + ADP + L-Glutamate + 5'-Phosphoribosylformylglycinamidine  (cytosol)
   Genes: (smc00494 and smc00488 and smc00493) or ((smc00494 and smc00488 and smc00493))

35. 2-(Formamido)-N1-(5-phosphoribosyl)acetamidine cyclo-ligase, EC 6.3.3.1
   ATP + 5'-Phosphoribosylformylglycinamidine ⇌ H+ + Phosphate + ADP + AIR  (cytosol)
   Genes: smc00615 or (smc00615)

36. IMP:L-aspartate ligase (GDP-forming), EC 6.3.4.4
   GTP + L-Aspartate + IMP → 2 H+ + Phosphate + GDP + Adenylosuccinate  (cytosol)
   Genes: smc00643 or (smc00643 or (Annotated_BL225C.CDS.10831))

37. N6-(1,2-Dicarboxyethyl)AMP AMP-lyase, EC 4.3.2.2
   Adenylosuccinate ⇌ AMP + Fumarate  (cytosol)
   Genes: smc00508 or (smc00508)

38. 1-(5'-Phosphoribosyl)-5-amino-4-(N-succinocarboxamide)-imidazole, EC 4.3.2.2
   SAICAR ⇌ Fumarate + AICAR  (cytosol)
   Genes: smc00508 or (smc00508)

39. Adenosine 5'-monophosphate phosphohydrolase, EC 3.1.3.5
   H2O + AMP → H+ + Phosphate + Adenosine  (cytosol)
   Genes: smc04018 or (smc04018)

40. Adenosine aminohydrolase, EC 3.5.4.4
   H2O + H+ + Adenosine → NH3 + Inosine  (cytosol)
   Genes: smc04120 or (smc04120)

41. ATP:nucleoside-diphosphate phosphatransferase, EC 2.7.4.6
   ATP + GDP ⇌ ADP + GTP  (cytosol)
   Genes: smc00595 or (smc00595)

42. Guanosine-3',5'-bis(diphosphate) 3'-pyrophosphohydrolase, EC 3.1.7.2
   H2O + Guanosine 3',5'-bis(diphosphate) → PPi + GDP  (cytosol)
   Genes: smc02659 or (smc02659)

43. ATP:GTP 3'-pyrophosphotransferase, EC 2.7.6.5
   ATP + GTP ⇌ AMP + Guanosine 5'-triphosphate,3'-diphosphate  (cytosol)
   Genes: smc02659 or (smc02659)

44. ATP:sulfate adenylyltransferase, EC 2.7.7.4
   H+ + ATP + Sulfate ⇌ PPi + APS  (cytosol)
   Genes: ((smc00091 or smb21223) or (smb21224 or smc00090)) or (((smc00091) or (smc00090)) or ((Annotated_BL225C.CDS.11562) or (Annotated_BL225C.CDS.11563)))

45. ATP:adenylylsulfate 3'-phosphotransferase, EC 2.7.1.25
   ATP + APS ⇌ ADP + 3-phosphoadenylylsulfate  (cytosol)
   Genes: (smb21224) or ((Annotated_BL225C.CDS.11563))

46. ATP:nucleoside-diphosphate phosphatransferase, EC 2.7.4.6
   ATP + IDP ⇌ ADP + ITP  (cytosol)
   Genes: smc00595 or (smc00595)

47. 5-Phosphoribosylamine:pyrophosphate phosphoribosyltransferase, EC 2.4.2.14
   H2O + L-Glutamine + PRPP → PPi + L-Glutamate + 5-Phosphoribosylamine  (cytosol)
   Genes: smc00554 or (smc00554)

48. 5-Phospho-D-ribosylamine:glycine ligase (ADP-forming), EC 6.3.4.13
   ATP + Glycine + 5-Phosphoribosylamine → H+ + Phosphate + ADP + GAR  (cytosol)
   Genes: smc00993 or (smc00993)

49. ATP:AMP phosphotransferase, EC 2.7.4.11, 2.7.4.3
   ATP + dAMP ⇌ ADP + dADP  (cytosol)
   Genes: smc01288 or (smc01288)

50. ATP:nucleoside-diphosphate phosphatransferase, EC 2.7.4.6
   ATP + dADP ⇌ ADP + dATP  (cytosol)
   Genes: smc00595 or (smc00595)

51. 2'-Deoxyguanosine 5'-monophosphate phosphohydrolase, EC 3.1.3.5
   H2O + dGMP → H+ + Phosphate + Deoxyguanosine  (cytosol)
   Genes: smc04018 or (smc04018)

52. dGTP triphosphohydrolase, EC 3.1.5.1
   H2O + dGTP ⇌ H+ + Deoxyguanosine + Triphosphate  (cytosol)
   Genes: smc02074 or smc02074

53. 2'-Deoxyadenosine 5'-monophosphate phosphohydrolase, EC 3.1.3.5
   H2O + dAMP ⇌ H+ + Phosphate + Deoxyadenosine  (cytosol)
   Genes: smc04018 or (smc04018)

54. Deoxyadenosine aminohydrolase, EC 3.5.4.4
   H2O + H+ + Deoxyadenosine → NH3 + Deoxyinosine  (cytosol)
   Genes: smc04120 or (smc04120)

55. ATP:(d)GMP phosphotransferase, EC 2.7.4.12, 2.7.4.8
   ATP + dGMP ⇌ ADP + dGDP  (cytosol)
   Genes: (smc00577 or smb21170) or ((smc00577))

56. ATP:nucleoside-diphosphate phosphatransferase, EC 2.7.4.6
   ATP + dGDP ⇌ ADP + dGTP  (cytosol)
   Genes: smc00595 or (smc00595)

57. Allantoate amidinohydrolase, EC 3.5.3.4
   H2O + Allantoate ⇌ Urea + Ureidoglycolate  (cytosol)
   Genes: smb21283

58. Urea amidohydrolase, EC 3.5.1.5
   H2O + 2 H+ + Urea → CO2 + 2 NH3  (cytosol)
   Genes: ((smc01942 and smc01831 and smc01830 and smc01832) or (smc01939 and smc01941 and smc01837)) or (((smc01942 and smc01831 and smc01830 and smc01832) or (smc01939 and smc01941 and smc01837)))

59. (-)-Ureidoglycolate urea-lyase, EC 4.3.2.3
   Ureidoglycolate ⇌ Glyoxalate + Urea  (cytosol)
   Genes: smb20873

60. Ureidoglycolate amidohydrolase (decarboxylating), EC 3.5.1.116, 3.5.3.19
   H2O + 2 H+ + Ureidoglycolate → Glyoxalate + CO2 + 2 NH3  (cytosol)
   Genes: smb20873 or smb20677

61. (S)-Ureidoglycolate:NAD+ oxidoreductase, EC 1.1.1.154, 1.1.1.350
   NAD + Ureidoglycolate ⇌ NADH + H+ + Oxalurate  (cytosol)
   Genes: Annotated_BL225C.CDS.11814

62. (S)-Ureidoglycolate:NADP+ oxidoreductase, EC 1.1.1.154
   NADP + Ureidoglycolate ⇌ NADPH + H+ + Oxalurate  (cytosol)
   Genes: Annotated_BL225C.CDS.11814

63. Ureidoglycine aminohydrolase, EC 3.5.3.-, 3.5.3.26
   H2O + Ureidoglycine ⇌ NH3 + Ureidoglycolate  (cytosol)
   Genes: smb20864

64. 2',3'-Cyclic AMP 3'-nucleotidohydrolase, EC 3.1.4.16
   H2O + 2',3'-Cyclic AMP → 3'-AMP  (cytosol)
   Genes: smc04449 or (smc04449)

65. 1-(5-Phospho-D-ribosyl)-5-amino-4-imidazolecarboxylate carboxy-lyase, EC 4.1.1.21
   H+ + 5'-Phosphoribosyl-4-carboxy-5-aminoimidazole → CO2 + AIR  (cytosol)
   Genes: (smc04002 or smc04001) or ((smc04002 or smc04001))

66. 1-(5-Phosphoribosyl)-5-amino-4-carboxyimidazole:L-aspartate ligase, EC 6.3.2.6
   ATP + L-Aspartate + 5'-Phosphoribosyl-4-carboxy-5-aminoimidazole → 2 H+ + Phosphate + ADP + SAICAR  (cytosol)
   Genes: smc00495 or (smc00495)

67. 2',3'-Cyclic GMP 3'-nucleotidohydrolase, EC 3.1.4.16
   H2O + 2',3'-Cyclic GMP → Gp  (cytosol)
   Genes: smc04449 or (smc04449)

68. rxn04456, EC 4.1.1.-
   H+ + 5-Hydroxy-2-oxo-4-ureido-2,5-dihydro-1H-imidazole-5-carboxylate → CO2 + Allantoin  (cytosol)
   Genes: unknown gene

69. (S)(+)-Allantoin racemase, EC 5.1.99.3
   Allantoin ⇌ (R)-Allantoin  (cytosol)
   Genes: (smc02427 or Annotated_BL225C.CDS.11912) or ((smc02427))

70. rxn04457
   H+ + 5-Hydroxy-2-oxo-4-ureido-2,5-dihydro-1H-imidazole-5-carboxylate → CO2 + (R)-Allantoin  (cytosol)
   Genes: unknown gene

71. Ribonucleotide reductase: ADP, EC 1.17.4.1
   ADP + trdrd → H2O + dADP + trdox  (cytosol)
   Genes: smc01237 or smc01237

72. Ribonucleotide reductase: GDP, EC 1.17.4.1
   GDP + trdrd → H2O + dGDP + trdox  (cytosol)
   Genes: smc01237 or smc01237

Subsystem: Purine metabolism